Reactions with no subsystem in an organism or community that the file does not name (part 2 of 2)
Subsystem of PST_model (zhaoxin1010/zhaoxin), a genome-scale metabolic model of an organism or community that the file does not name. It holds 424 reactions.

201. isohexadecanoyl-CDPdiacylglycerol:sn-glycerol-3-phosphate 3-phosphatidyltransferase (rxn10264), EC 2.7.8.5
   CDP_1_2_diisohexadecanoylglycerol + Glycerol_3_phosphate ⇌ CMP + Diisohexadecanoylphosphatidylglycerophosphate  (cytosol)

202. isohexadecanoyl-Phosphatidylglycerophosphate phosphohydrolase (rxn10270), EC 3.1.3.27
   Diisohexadecanoylphosphatidylglycerophosphate + H2O → Diisohexadecanoylphosphatidylglycerol + H + Phosphate  (cytosol)

203. isopentadecanoyl-glycerol-3-phosphate O-acyltransferase (rxn10208), EC 2.3.1.15
   Glycerol_3_phosphate + Iso C150 CoA C36H60N7O17P3S1 → 1_isopentadecanoyl_sn_glycerol_3_phosphate + CoA  (cytosol)

204. isopentadecanoyl-1-acylglycerol-3-phosphate O-acyltransferase (rxn10217), EC 2.3.1.51
   1_isopentadecanoyl_sn_glycerol_3_phosphate + Iso C150 CoA C36H60N7O17P3S1 → 1_2_diisopentadecanoyl_sn_glycerol_3_phosphate + CoA  (cytosol)

205. isopentadecanoyl-Diacylglycerol kinase (rxn10256), EC 2.7.1.107
   1_2_Diisopentadecanoyl_sn_glycerol + ATP ⇌ 1_2_diisopentadecanoyl_sn_glycerol_3_phosphate + ADP  (cytosol)

206. isopentadecanoyl-phosphatidate cytidylyltransferase (rxn10223), EC 2.7.7.41
   1_2_diisopentadecanoyl_sn_glycerol_3_phosphate + CTP ⇌ CDP_1_2_diisopentadecanoylglycerol + PPi  (cytosol)

207. isopentadecanoyl-CDPdiacylglycerol-serine O-phosphatidyltransferase (rxn10229), EC 2.7.8.8
   CDP_1_2_diisopentadecanoylglycerol + L_Serine → CMP + DiisopentadecanoylPhosphatidylserine + H  (cytosol)

208. isopentadecanoyl-CDPdiacylglycerol:sn-glycerol-3-phosphate 3-phosphatidyltransferase (rxn10262), EC 2.7.8.5
   CDP_1_2_diisopentadecanoylglycerol + Glycerol_3_phosphate ⇌ CMP + Diisopentadecanoylphosphatidylglycerophosphate  (cytosol)

209. isopentadecanoyl-Phosphatidylglycerophosphate phosphohydrolase (rxn10268), EC 3.1.3.27
   Diisopentadecanoylphosphatidylglycerophosphate + H2O → Diisopentadecanoylphosphatidylglycerol + H + Phosphate  (cytosol)

210. isotetradecanoyl-CDPdiacylglycerol:sn-glycerol-3-phosphate 3-phosphatidyltransferase (rxn10261), EC 2.7.8.5
   CDP_1_2_diisotetradecanoylglycerol + Glycerol_3_phosphate ⇌ CMP + Diisotetradecanoylphosphatidylglycerophosphate  (cytosol)

211. isotetradecanoyl-Phosphatidylglycerophosphate phosphohydrolase (rxn10267), EC 3.1.3.27
   Diisotetradecanoylphosphatidylglycerophosphate + H2O → Diisotetradecanoylphosphatidylglycerol + H + Phosphate  (cytosol)

212. isohexadecanoyl-glycerol-3-phosphate O-acyltransferase (rxn10210), EC 2.3.1.15
   Glycerol_3_phosphate + Iso C160 CoA C37H62N7O17P3S1 → 1_isohexadecanoyl_sn_glycerol_3_phosphate + CoA  (cytosol)

213. isohexadecanoyl-1-acylglycerol-3-phosphate O-acyltransferase (rxn10219), EC 2.3.1.51
   1_isohexadecanoyl_sn_glycerol_3_phosphate + Iso C160 CoA C37H62N7O17P3S1 → 1_2_diisohexadecanoyl_sn_glycerol_3_phosphate + CoA  (cytosol)

214. isohexadecanoyl-phosphatidate cytidylyltransferase (rxn10225), EC 2.7.7.41
   1_2_diisohexadecanoyl_sn_glycerol_3_phosphate + CTP ⇌ CDP_1_2_diisohexadecanoylglycerol + PPi  (cytosol)

215. isohexadecanoyl-CDPdiacylglycerol-serine O-phosphatidyltransferase (rxn10231), EC 2.7.8.8
   CDP_1_2_diisohexadecanoylglycerol + L_Serine → CMP + DiisohexadecanoylPhosphatidylserine + H  (cytosol)

216. isohexadecanoyl-Diacylglycerol kinase (rxn10258), EC 2.7.1.107
   1_2_Diisohexadecanoyl_sn_glycerol + ATP ⇌ 1_2_diisohexadecanoyl_sn_glycerol_3_phosphate + ADP  (cytosol)

217. Lysophospholipase L2 (2-acylglycerophosphotidate, n-C16:0) (rxn08820), EC 3.1.1.5
   2_hexadecanoyl_sn_glycerol_3_phosphate + H2O ⇌ Glycerol_3_phosphate + H + Palmitate  (cytosol)

218. glycerol-3-phosphate acyltransferase (C14:1) (rxn08548), EC 2.3.1.15
   Glycerol_3_phosphate + Tetradecenoyl_ACP → 1_tetradec_7_enoyl_sn_glycerol_3_phosphate + ACP  (cytosol)

219. 1-tetradec-7-enoyl-sn-glycerol 3-phosphate O-acyltransferase (n-C14:1) (rxn08085), EC 2.3.1.51
   1_tetradec_7_enoyl_sn_glycerol_3_phosphate + Tetradecenoyl_ACP → 1_2_ditetradec_7_enoyl_sn_glycerol_3_phosphate + ACP  (cytosol)

220. CDP-diacylglycerol synthetase (n-C14:1) (rxn08308), EC 2.7.7.41
   1_2_ditetradec_7_enoyl_sn_glycerol_3_phosphate + CTP ⇌ CDP_1_2_ditetradec_7_enoylglycerol + PPi  (cytosol)

221. Phosphatidylserine syntase (n-C14:1) (rxn09207), EC 2.7.8.8
   CDP_1_2_ditetradec_7_enoylglycerol + L_Serine → CMP + H + phosphatidylserine_ditetradec_7_enoyl  (cytosol)

222. Phosphatidylserine decarboxylase (n-C14:1) (rxn09199), EC 4.1.1.65
   2 H + phosphatidylserine_ditetradec_7_enoyl ⇌ CO2 + phosphatidylethanolamine_ditetradec_7_enoyl  (cytosol)

223. diacylglycerol kinase (n-C14:1) (rxn08296), EC 2.7.1.107
   1_2_Diacyl_sn_glycerol_ditetradec_7_enoyl + ATP ⇌ 1_2_ditetradec_7_enoyl_sn_glycerol_3_phosphate + ADP  (cytosol)

224. Lysophospholipase L1 (2-acylglycerophosphotidate, n-C14:1) (periplasm) (rxn08798), EC 3.1.1.5
   1_tetradec_7_enoyl_sn_glycerol_3_phosphate + H2O → Glycerol_3_phosphate + H + tetradecenoate  (cytosol)

225. Phosphatidylglycerol synthase (n-C16:1) (rxn09112), EC 2.7.8.5
   CDP_1_2_dihexadec_9_enoylglycerol + Glycerol_3_phosphate ⇌ CMP + Phosphatidylglycerophosphate_dihexadec_9_enoyl  (cytosol)

226. phosphatidylglycerol phosphate phosphatase (n-C16:1) (rxn09105), EC 3.1.3.27
   H2O + Phosphatidylglycerophosphate_dihexadec_9_enoyl → H + Phosphate + Phosphatidylglycerol_dihexadec_9_enoyl  (cytosol)

227. palmitoyl-glycerol-3-phosphate O-acyltransferase (rxn10202), EC 2.3.1.15
   Glycerol_3_phosphate + Palmitoyl_CoA → 1_hexadecanoyl_sn_glycerol_3_phosphate + CoA  (cytosol)

228. palmitoyl-1-acylglycerol-3-phosphate O-acyltransferase (rxn10211), EC 2.3.1.51
   1_hexadecanoyl_sn_glycerol_3_phosphate + Palmitoyl_CoA → 1_2_dihexadecanoyl_sn_glycerol_3_phosphate + CoA  (cytosol)

229. diacylglycerol kinase (n-C16:0) (rxn08297), EC 2.7.1.107
   1_2_Diacyl_sn_glycerol_dihexadecanoyl + ATP ⇌ 1_2_dihexadecanoyl_sn_glycerol_3_phosphate + ADP  (cytosol)

230. CDP-diacylglycerol synthetase (n-C16:0) (rxn08309), EC 2.7.7.41
   1_2_dihexadecanoyl_sn_glycerol_3_phosphate + CTP ⇌ CDP_1_2_dihexadecanoylglycerol + PPi  (cytosol)

231. Phosphatidylserine syntase (n-C16:0) (rxn09208), EC 2.7.8.8
   CDP_1_2_dihexadecanoylglycerol + L_Serine → CMP + H + phosphatidylserine_dihexadecanoyl  (cytosol)

232. Phosphatidylserine decarboxylase (n-C16:0) (rxn09200), EC 4.1.1.65
   2 H + phosphatidylserine_dihexadecanoyl ⇌ CO2 + phosphatidylethanolamine_dihexadecanoyl  (cytosol)

233. 1-hexadecanoyl-sn-glycerol 3-phosphate O-acyltransferase (n-C16:0) (rxn08086), EC 2.3.1.51
   1_hexadecanoyl_sn_glycerol_3_phosphate + Palmitoyl_ACP → 1_2_dihexadecanoyl_sn_glycerol_3_phosphate + ACP  (cytosol)

234. isotetradecanoyl-glycerol-3-phosphate O-acyltransferase (rxn10207), EC 2.3.1.15
   Glycerol_3_phosphate + Iso C140 CoA C35H58N7O17P3S1 → 1_isotetradecanoyl_sn_glycerol_3_phosphate + CoA  (cytosol)

235. isotetradecanoyl-1-acylglycerol-3-phosphate O-acyltransferase (rxn10216), EC 2.3.1.51
   1_isotetradecanoyl_sn_glycerol_3_phosphate + Iso C140 CoA C35H58N7O17P3S1 → 1_2_diisotetradecanoyl_sn_glycerol_3_phosphate + CoA  (cytosol)

236. isotetradecanoyl-Diacylglycerol kinase (rxn10255), EC 2.7.1.107
   1_2_Diisotetradecanoyl_sn_glycerol + ATP ⇌ 1_2_diisotetradecanoyl_sn_glycerol_3_phosphate + ADP  (cytosol)

237. isotetradecanoyl-phosphatidate cytidylyltransferase (rxn10222), EC 2.7.7.41
   1_2_diisotetradecanoyl_sn_glycerol_3_phosphate + CTP ⇌ CDP_1_2_diisotetradecanoylglycerol + PPi  (cytosol)

238. isotetradecanoyl-CDPdiacylglycerol-serine O-phosphatidyltransferase (rxn10228), EC 2.7.8.8
   CDP_1_2_diisotetradecanoylglycerol + L_Serine → CMP + DiisotetradecanoylPhosphatidylserine + H  (cytosol)

239. glycerol-3-phosphate acyltransferase (C16:1) (rxn08550), EC 2.3.1.15
   Glycerol_3_phosphate + Hexadecenoyl_ACP → 1_hexadec_9_enoyl_sn_glycerol_3_phosphate + ACP  (cytosol)

240. 1-hexadec-7-enoyl-sn-glycerol 3-phosphate O-acyltransferase (n-C16:1) (rxn08087), EC 2.3.1.51
   1_hexadec_9_enoyl_sn_glycerol_3_phosphate + Hexadecenoyl_ACP → 1_2_dihexadec_9_enoyl_sn_glycerol_3_phosphate + ACP  (cytosol)

241. diacylglycerol kinase (n-C16:1) (rxn08298), EC 2.7.1.107
   1_2_Diacyl_sn_glycerol_dihexadec_9_enoyl + ATP ⇌ 1_2_dihexadec_9_enoyl_sn_glycerol_3_phosphate + ADP  (cytosol)

242. CDP-diacylglycerol synthetase (n-C16:1) (rxn08310), EC 2.7.7.41
   1_2_dihexadec_9_enoyl_sn_glycerol_3_phosphate + CTP ⇌ CDP_1_2_dihexadec_9_enoylglycerol + PPi  (cytosol)

243. Phosphatidylserine syntase (n-C16:1) (rxn09209), EC 2.7.8.8
   CDP_1_2_dihexadec_9_enoylglycerol + L_Serine → CMP + H + phosphatidylserine_dihexadec_9_enoyl  (cytosol)

244. Phosphatidylserine decarboxylase (n-C16:1) (rxn09201), EC 4.1.1.65
   2 H + phosphatidylserine_dihexadec_9_enoyl ⇌ CO2 + phosphatidylethanolamine_dihexadec_9enoyl  (cytosol)

245. Lysophospholipase L1 (2-acylglycerophosphoglycerol, n-C14:1) (periplasm) (rxn08812), EC 3.1.1.5
   1_Acyl_sn_glycero_3_phosphoglycerol_tetradec_7_enoyl + H2O ⇌ Glycerophosphoglycerol + H + tetradecenoate  (cytosol)

246. Lysophospholipase L2 (2-acylglycerophosphoglycerol, n-C18:1) (rxn08851), EC 3.1.1.5
   2_Acyl_sn_glycero_3_phosphoglycerol_octadec_11_enoyl + H2O ⇌ Glycerophosphoglycerol + H + octadecenoate  (cytosol)

247. Lysophospholipase L1 (2-acylglycerophosphoglycerol, n-C16:1) (periplasm) (rxn08814), EC 3.1.1.5
   1_Acyl_sn_glycero_3_phosphoglycerol_hexadec_9_enoyl + H2O ⇌ Glycerophosphoglycerol + H + hexadecenoate  (cytosol)

248. Lysophospholipase L1 (2-acylglycerophosphoglycerol, n-C18:1) (periplasm) (rxn08816), EC 3.1.1.5
   1_Acyl_sn_glycero_3_phosphoglycerol_octadec_11_enoyl + H2O ⇌ Glycerophosphoglycerol + H + octadecenoate  (cytosol)

249. Glycerophosphodiester phosphodiesterase (Glycerophosphoglycerol) (rxn08669), EC 3.1.4.46
   Glycerophosphoglycerol + H2O → Glycerol_3_phosphate + Glycerol  (cytosol)

250. Lysophospholipase L1 (2-acylglycerophosphoglycerol, n-C18:0) (periplasm) (rxn08815), EC 3.1.1.5
   1_Acyl_sn_glycero_3_phosphoglycerol_octadecanoyl + H2O ⇌ Glycerophosphoglycerol + H + Octadecanoate (n-C18:0)  (cytosol)

251. Lysophospholipase L2 (2-acylglycerophosphoglycerol, n-C18:0) (rxn08850), EC 3.1.1.5
   2_Acyl_sn_glycero_3_phosphoglycerol_octadecanoyl + H2O ⇌ Glycerophosphoglycerol + H + Octadecanoate (n-C18:0)  (cytosol)

252. Lysophospholipase L2 (2-acylglycerophosphoglycerol, n-C16:0) (rxn08848), EC 3.1.1.5
   2_Acyl_sn_glycero_3_phosphoglycerol_hexadecanoyl + H2O ⇌ Glycerophosphoglycerol + H + Palmitate  (cytosol)

253. Lysophospholipase L1 (2-acylglycerophosphoglycerol, n-C12:0) (periplasm) (rxn08810), EC 3.1.1.5
   1_Acyl_sn_glycero_3_phosphoglycerol_dodecanoyl + H2O ⇌ Glycerophosphoglycerol + H + ddca  (cytosol)

254. Lysophospholipase L1 (2-acylglycerophosphoglycerol, n-C16:0) (periplasm) (rxn08813), EC 3.1.1.5
   1_Acyl_sn_glycero_3_phosphoglycerol_hexadecanoyl + H2O ⇌ Glycerophosphoglycerol + H + Palmitate  (cytosol)

255. Lysophospholipase L2 (2-acylglycerophosphoglycerol, n-C12:0) (rxn08845), EC 3.1.1.5
   2_Acyl_sn_glycero_3_phosphoglycerol_dodecanoyl + H2O ⇌ Glycerophosphoglycerol + H + ddca  (cytosol)

256. Lysophospholipase L2 (2-acylglycerophosphoglycerol, n-C16:1) (rxn08849), EC 3.1.1.5
   2_Acyl_sn_glycero_3_phosphoglycerol_hexadec_9_enoyl + H2O ⇌ Glycerophosphoglycerol + H + hexadecenoate  (cytosol)

257. Lysophospholipase L1 (2-acylglycerophosphoglycerol, n-C14:0) (periplasm) (rxn08811), EC 3.1.1.5
   1_Acyl_sn_glycero_3_phosphoglycerol_tetradecanoyl + H2O ⇌ Glycerophosphoglycerol + H + Myristic_acid  (cytosol)

258. Lysophospholipase L2 (2-acylglycerophosphoglycerol, n-C14:0) (rxn08846), EC 3.1.1.5
   2_Acyl_sn_glycero_3_phosphoglycerol_tetradecanoyl + H2O ⇌ Glycerophosphoglycerol + H + Myristic_acid  (cytosol)

259. Lysophospholipase L1 (2-acylglycerophosphoethanolamine, n-C14:0) (periplasm) (rxn08804), EC 3.1.1.5
   1_Acyl_sn_glycero_3_phosphoethanolamine_tetradecanoyl + H2O ⇌ Glycerophosphoethanolamine + H + Myristic_acid  (cytosol)

260. Lysophospholipase L1 (2-acylglycerophosphoethanolamine, n-C16:1) (periplasm) (rxn08807), EC 3.1.1.5
   1_Acyl_sn_glycero_3_phosphoethanolamine_hexadec_9_enoyl + H2O ⇌ Glycerophosphoethanolamine + H + hexadecenoate  (cytosol)

261. Lysophospholipase L1 (2-acylglycerophosphoethanolamine, n-C18:1) (periplasm) (rxn08809), EC 3.1.1.5
   H2O + L_2_Lysophosphatidylethanolamine ⇌ Glycerophosphoethanolamine + H + octadecenoate  (cytosol)

262. Lysophospholipase L2 (2-acylglycerophosphoethanolamine, n-C18:1) (rxn08844), EC 3.1.1.5
   2_Acyl_sn_glycero_3_phosphoethanolamine_octadec_11_enoyl + H2O ⇌ Glycerophosphoethanolamine + H + octadecenoate  (cytosol)

263. Lysophospholipase L1 (2-acylglycerophosphoethanolamine, n-C12:0) (periplasm) (rxn08803), EC 3.1.1.5
   1_Acyl_sn_glycero_3_phosphoethanolamine_dodecanoyl + H2O ⇌ Glycerophosphoethanolamine + H + ddca  (cytosol)

264. Lysophospholipase L1 (2-acylglycerophosphoethanolamine, n-C16:0) (periplasm) (rxn08806), EC 3.1.1.5
   1_Acyl_sn_glycero_3_phosphoethanolamine_hexadecanoyl + H2O ⇌ Glycerophosphoethanolamine + H + Palmitate  (cytosol)

265. Lysophospholipase L2 (2-acylglycerophosphoethanolamine, n-C16:0) (rxn08841), EC 3.1.1.5
   2_Acyl_sn_glycero_3_phosphoethanolamine_n_C16_0 + H2O ⇌ Glycerophosphoethanolamine + H + Palmitate  (cytosol)

266. Lysophospholipase L2 (2-acylglycerophosphoethanolamine, n-C12:0) (rxn08838), EC 3.1.1.5
   2_Acyl_sn_glycero_3_phosphoethanolamine_dodecanoyl + H2O ⇌ Glycerophosphoethanolamine + H + ddca  (cytosol)

267. Lysophospholipase L2 (2-acylglycerophosphoethanolamine, n-C16:1) (rxn08842), EC 3.1.1.5
   2_Acyl_sn_glycero_3_phosphoethanolamine_hexadec_9_enoyl + H2O ⇌ Glycerophosphoethanolamine + H + hexadecenoate  (cytosol)

268. Lysophospholipase L1 (2-acylglycerophosphoethanolamine, n-C14:1) (periplasm) (rxn08805), EC 3.1.1.5
   1_Acyl_sn_glycero_3_phosphoethanolamine_tetradec_7_enoyl + H2O ⇌ Glycerophosphoethanolamine + H + tetradecenoate  (cytosol)

269. Lysophospholipase L2 (2-acylglycerophosphoethanolamine, n-C14:0) (rxn08839), EC 3.1.1.5
   2_Acyl_sn_glycero_3_phosphoethanolamine_tetradecanoyl + H2O ⇌ Glycerophosphoethanolamine + H + Myristic_acid  (cytosol)

270. Lysophospholipase L2 (2-acylglycerophosphoethanolamine, n-C18:0) (rxn08843), EC 3.1.1.5
   2_Acyl_sn_glycero_3_phosphoethanolamine_n_C18_0 + H2O ⇌ Glycerophosphoethanolamine + H + Octadecanoate (n-C18:0)  (cytosol)

271. fatty-acid--CoA ligase (hexadecenoate), peroxisomal (rxn09450)
   ATP + CoA + H + hexadecenoate → AMP + Hexadecenoyl_CoA + PPi  (cytosol)

272. fatty-acid--CoA ligase (octadecenoate) (rxn09448)
   ATP + CoA + H + octadecenoate → AMP + Octadecenoyl_CoA + PPi  (cytosol)

273. 1-octadecanoyl-sn-glycerol 3-phosphate O-acyltransferase (n-C18:0) (rxn08088), EC 2.3.1.51
   1_octadecanoyl_sn_glycerol_3_phosphate + Octadecanoyl_ACP → 1_2_dioctadecanoyl_sn_glycerol_3_phosphate + ACP  (cytosol)

274. stearoyl-1-acylglycerol-3-phosphate O-acyltransferase (rxn10213), EC 2.3.1.51
   1_octadecanoyl_sn_glycerol_3_phosphate + Stearyl CoA n C180CoA C39H66N7O17P3S → 1_2_dioctadecanoyl_sn_glycerol_3_phosphate + CoA  (cytosol)

275. Cis11_oct_syn
   3 H + Malonyl_acyl_carrierprotein + NADH + NADPH + cis9_hexadecenoyl_acp → ACP + CO2 + H2O + NADP + NAD + cis11_octadecenoyl_acp  (cytosol)

276. 2-Methylpropanoyl-CoA:oxygen 2,3-oxidoreductase (rxn01923), EC 1.3.99.2
   2 Isobutyryl_CoA + O2 → 2 H2O + 2 Methacrylyl_CoA  (cytosol)

277. 10-methyl-trans-undec-2-enoyl-ACP:NAD+ oxidoreductase (A-specific) (rxn05448), EC 1.3.1.0
   10_methyl_trans_undec_2_enoyl_ACP + H + NADH → 10_methyl_undecanoyl_ACP + NAD  (cytosol)

278. 10-methyl-undecanoyl-ACP:malonyl-[acyl-carrier-protein] C-acyltransferase (decarboxylating) (rxn05425), EC 2.3.1.0
   10_methyl_undecanoyl_ACP + H + Malonyl_acyl_carrierprotein → 12_methyl_3_oxo_tridecanoyl_ACP + ACP + CO2  (cytosol)

279. 12-methyl-3-oxo-tridecanoyl-ACP:NADP+ oxidoreductase (rxn05426), EC 1.1.1.0
   12_methyl_3_oxo_tridecanoyl_ACP + H + NADPH ⇌ 12_methyl_3_hydroxy_tridecanoyl_ACP + NADP  (cytosol)

280. NCAIR synthetase and NCAIR mutase (rxn05229)
   AIR + ATP + H2CO3 → 5_Phosphoribosyl_4_carboxy_5_aminoimidazole + ADP + H + Phosphate  (cytosol)

281. acyl-CoA dehydrogenase (octanoyl-CoA) (rxn10011)
   2E_Octenoyl_CoA + H + NADH → NAD + Octanoyl_CoA  (cytosol)

282. 3-Oxooctodecanoyl-ACP:malonyl-[acyl-carrier-protein] C-acyltransferase (decarboxylating) (rxn05460), EC 2.3.1.0
   H + Malonyl_acyl_carrierprotein + hexadecanoyl_acp → 3_Oxooctodecanoyl_ACP + ACP + CO2  (cytosol)

283. 3-Hydroxyoctodecanoyl-ACP:NADP+ oxidoreductase (rxn05461), EC 1.1.1.0
   3_Oxooctodecanoyl_ACP + H + NADPH ⇌ 3_Hydroxyoctodecanoyl_ACP + NADP  (cytosol)

284. Peptidoglycan subunit synthesis (rxn10199)
   Undecaprenyl_diphospho_N_acetylmuramoyl__N_acetylglucosamine_L_ala_D_glu_meso_2_6_diaminopimeloyl_D_ala_D_ala ⇌ Bactoprenyl_diphosphate + Peptidoglycan_subunits  (cytosol)

285. D-Glucose-6-phosphate ketol-isomerase (rxn00558), EC 5.3.1.9
   D_glucose_6_phosphate ⇌ D_fructose_6_phosphate  (cytosol)

286. D-Mannose-6-phosphate ketol-isomerase (rxn00559), EC 5.3.1.8
   D_mannose_6_phosphate ⇌ D_fructose_6_phosphate  (cytosol)

287. ATP:D-fructose 6-phosphotransferase (rxn00547), EC 2.7.1.1, 2.7.1.4
   ATP + D_Fructose ⇌ ADP + D_fructose_6_phosphate  (cytosol)

288. NAD kinase (dTTP) (rxn10060), EC 2.7.1.23
   NAD + TTP ⇌ NADP + dTDP  (cytosol)

289. Lysophospholipase L2 (2-acylglycerophosphoethanolamine, n-C14:1) (rxn08840), EC 3.1.1.5
   2_Acyl_sn_glycero_3_phosphoethanolamine_tetradec_7_enoyl + H2O → Glycerophosphoethanolamine + H + tetradecenoate  (cytosol)

290. FACOAL150(ISO) (rxn05249), EC 6.2.1.3
   ATP + CoA + H + fa3 → AMP + PPi + Iso C150 CoA C36H60N7O17P3S1  (cytosol)

291. Undecaprenyl-diphospho-N-acetylmuramoyl-(N-acetylglucosamine)- (rxn03409), EC 6.3.1.2
   ATP + NH3 + Undecaprenyl_diphospho_N_acetylmuramoyl__N_acetylglucosamine_L_ala_D_glu_meso_2_6_diaminopimeloyl_D_ala_D_ala → ADP + H + Phosphate + Undecaprenyl_diphospho_N_acetylmuramoyl_N_acetylglucosamine_L_alanyl_D_glutaminyl_meso_2_6_diaminopimeloyl_D_alanyl_D_alanine  (cytosol)

292. trans-Octodec-2-enoyl-ACP:NAD+ oxidoreductase (A-specific) (rxn05464), EC 1.3.1.0
   H + NADH + trans_Octodec_2_enoyl_ACP → NAD + Octodecanoyl_ACP  (cytosol)

293. Lysophospholipase L2 (2-acylglycerophosphoglycerol, n-C14:1) (rxn08847), EC 3.1.1.5
   2_Acyl_sn_glycero_3_phosphoglycerol_tetradec_7_enoyl + H2O → Glycerophosphoglycerol + H + tetradecenoate  (cytosol)

294. isopentadecanoyl-phosphatidylserine decarboxylase (rxn10235), EC 4.1.1.65
   Diisopentadecanoylphosphatidylserine + 2 H ⇌ CO2 + Diisopentadecanoylphosphatidylethanolamine  (cytosol)

295. Adenosine 3',5'-bisphosphate 3'(2')-phosphohydrolase (rxn00137), EC 3.1.3.7
   Adenosine_3_5_bisphosphate + H2O → AMP + H + Phosphate  (cytosol)

296. acyl-CoA dehydrogenase (tetradecanoyl-CoA) (rxn10014)
   2E_Tetradecenoyl_CoA + H + NADH → Myristoyl_CoA + NAD  (cytosol)

297. succinate dehyrdogenase (rxn10126)
   FADH2 + Ubiquinone_8 → FAD + Ubiquinol_8  (cytosol)

298. Lysophospholipase L1 (2-acylglycerophosphoethanolamine, n-C18:0) (periplasm) (rxn08808), EC 3.1.1.5
   H2O + H + L_2_Lysophosphatidylethanolamine → Glycerophosphoethanolamine + Octadecanoate (n-C18:0)  (cytosol)

299. D-Amino acid dehydrogenase (rxn08291), EC 1.4.99.1
   D_Alanine + FAD + H2O ⇌ FADH2 + NH3 + Pyruvate  (cytosol)

300. 2-Acetolactate pyruvate-lyase (carboxylating) (rxn02185), EC 2.2.1.6
   ALCTT + TPP ⇌ 2_Hydroxyethyl_ThPP + Pyruvate  (cytosol)

301. (S)-2-Aceto-2-hydroxybutanoate pyruvate-lyase (carboxylating) (rxn03194), EC 2.2.1.6
   2_Hydroxyethyl_ThPP + 2_Oxobutyrate ⇌ 2_Aceto_2_hydroxybutanoate + TPP  (cytosol)

302. ADD_D_Ser3
   D_Serine ⇌ NH3 + Pyruvate  (cytosol)

303. ADD_GABA4
   Putrescine + Pyruvate → 4_Aminobutanal + L_Alanine  (cytosol)

304. NADPH:protein-disulfide oxidoreductase (rxn06526), EC 1.8.1.8
   NADP + Protein_dithiol ⇌ H + NADPH + Protein_disulfide  (cytosol)

305. 2-Acetolactate methylmutase (rxn02187), EC 5.4.99.3
   ALCTT ⇌ 2_Oxo_3_hydroxyisovalerate  (cytosol)

306. PPTT (rxn03892), EC 2.5.1.-, 2.5.1.33
   Isopentenyldiphosphate + pendp → PPi + all_trans_Hexaprenyl_diphosphate  (cytosol)

307. trans-hexaprenyltranstransferase (rxn03891), EC 2.5.1.-, 2.5.1.30
   Isopentenyldiphosphate + all_trans_Hexaprenyl_diphosphate → PPi + all_trans_Heptaprenyl_diphosphate  (cytosol)

308. 2-octaprenyl-6-methoxyphenol hydroxylase (rxn12224)
   2_Octaprenyl_6_methoxyphenol + O2 → 2_Octaprenyl_6_methoxy_1_4_benzoquinone + H2O  (cytosol)

309. carbamate hydro-lyase (rxn05063), EC 4.2.1.104
   Cyanate + H2O → Carbamate  (cytosol)

310. FACOAL160(ISO) (rxn05250), EC 6.2.1.3
   ATP + CoA + H + fa6 → AMP + PPi + Iso C160 CoA C37H62N7O17P3S1  (cytosol)

311. Dihydrolipoamide:NAD+ oxidoreductase (rxn01241), EC 1.8.1.4
   Dihydrolipoamide + NAD ⇌ H + Lipoamide + NADH  (cytosol)

312. anteisopentadecanoyl-phosphatidylserine decarboxylase (rxn10236), EC 4.1.1.65
   Dianteisopentadecanoylphosphatidylserine + 2 H ⇌ CO2 + Dianteisopentadecanoylphosphatidylethanolamine  (cytosol)

313. LPS heptose kinase I (LPS core synthesis) (rxn08708)
   ATP + heptosyl_heptosyl_kdo2_lipidA ⇌ ADP + phospho_heptosyl_heptosyl_kdo2_lipidA  (cytosol)

314. heptosyltransferase III (LPS core synthesis) (rxn08712)
   ADP_L_glycero_D_manno_heptose + phospho_heptosyl_heptosyl_kdo2_lipidA → ADP + heptosyl_phospho_heptosyl_heptosyl_kdo2_lipidA  (cytosol)

315. LPS heptose kinase II (LPS core synthesis) (rxn08709)
   ATP + heptosyl_phospho_heptosyl_heptosyl_kdo2_lipidA → ADP + phospho_heptosyl_phospho_heptosyl_heptosyl_kdo2_lipidA  (cytosol)

316. 3-deoxy-D-manno-octulosonic acid transferase III (LPS core biosynthesis) (rxn08954)
   CMP_KDO + phospho_heptosyl_phospho_heptosyl_heptosyl_kdo2_lipidA → CMP + kdo_phospho_heptosyl_phospho_heptosyl_heptosyl_kdo2_lipidA  (cytosol)

317. rhamnosyltransferase I (LPS core biosynthesis) (rxn09225)
   dTDP_rhamnose + kdo_phospho_heptosyl_phospho_heptosyl_heptosyl_kdo2_lipidA → dTDP + inner_core_oligosaccharide_lipid_A  (cytosol)

318. glucosyltransferase I (LPS core synthesis) (rxn08618)
   UDP_glucose + inner_core_oligosaccharide_lipid_A ⇌ UDP + glucosyl_inner_core_oligosaccharide_lipid_A  (cytosol)

319. galactosyltransferase I (LPS core synthesis) (rxn08583)
   UDP_glucose + glucosyl_inner_core_oligosaccharide_lipid_A → UDP + galactosyl_glucosyl_inner_core_oligosaccharide_lipid_A  (cytosol)

320. glucosyltransferase II (LPS core synthesis) (rxn08619)
   UDP_glucose + galactosyl_glucosyl_inner_core_oligosaccharide_lipid_A → UDP + glucosyl_galactosyl_glucosyl_inner_core_oligosaccharide_lipid_A  (cytosol)

321. glucosyltransferase III (LPS core synthesis) (rxn08620)
   UDP_glucose + glucosyl_galactosyl_glucosyl_inner_core_oligosaccharide_lipid_A → UDP + glucosyl_glucosyl_galactosyl_glucosyl_inner_core_oligosaccharide_lipid_A  (cytosol)

322. heptosyltransferase IV (LPS core synthesis) (rxn08713)
   ADP_L_glycero_D_manno_heptose + glucosyl_glucosyl_galactosyl_glucosyl_inner_core_oligosaccharide_lipid_A → ADP + core_oligosaccharide_lipid_A  (cytosol)

323. Sulfate adenyltransferase (rxn09240)
   ATP + GTP + H2O + Sulfate → APS + GDP + PPi + Phosphate  (cytosol)

324. Amylomaltase (maltohexaose) (rxn08129), EC 2.4.1.25
   Maltohexaose + Maltose ⇌ D_Glucose + Maltoheptaose  (cytosol)

325. 12-methyl-trans-tridec-2-enoyl-ACP:NAD+ oxidoreductase (A-specific) (rxn05449), EC 1.3.1.0
   12_methyl_trans_tridec_2_enoyl_ACP + H + NADH → 12_methyl_tridecanoyl_ACP + NAD  (cytosol)

326. 12-methyl-tridecanoyl-ACP:malonyl-[acyl-carrier-protein] C-acyltransferase (decarboxylating) (rxn05429), EC 2.3.1.0
   12_methyl_tridecanoyl_ACP + H + Malonyl_acyl_carrierprotein → 14_methyl_3_oxo_pentadecanoyl_ACP + ACP + CO2  (cytosol)

327. 14-methyl-3-oxo-pentadecanoyl-ACP:NADP+ oxidoreductase (rxn05430), EC 1.1.1.0
   14_methyl_3_oxo_pentadecanoyl_ACP + H + NADPH ⇌ 14_methyl_3_hydroxy_pentadecanoyl_ACP + NADP  (cytosol)

328. FACOAL170(ISO) (rxn05252), EC 6.2.1.3
   ATP + CoA + H + fa11 → AMP + PPi + Iso C170 CoA C38H64N7O17P3S1  (cytosol)

329. citrate hydro-lyase (rxn00973), EC 4.2.1.3
   Citrate ⇌ Isocitrate  (cytosol)

330. anteisoheptadecanoyl-phosphatidylserine decarboxylase (rxn10233), EC 4.1.1.65
   Dianteisoheptadecanoylphosphatidylserine + 2 H ⇌ CO2 + Dianteisoheptadecanoylphosphatidylethanolamine  (cytosol)

331. nitric oxide, NADPH2:oxygen oxidoreductase (rxn03991), EC 1.14.12.17
   NADPH + 2 NO + 2 O2 → H + NADP + 2 Nitrate  (cytosol)

332. ADD_huxi3
   5.5 ADP + 9.5 H + 4 NADH + 4 Nitrate + 5.5 Phosphate → 4 ATP + 9.5 H2O + 4 NAD + 4 Nitrite  (cytosol) Closed in the default model.

333. ADD_huxi4
   ADP + H + 2 Nitrate + Phosphate + 2 Ubiquinol_8 → ATP + 3 H2O + 2 Nitrite + 2 Ubiquinone_8  (cytosol) Closed in the default model.

334. acyl-CoA dehydrogenase (dodecanoyl-CoA) (rxn10013)
   2E_Dodecenoyl_CoA + H + NADH → Lauroyl_CoA + NAD  (cytosol)

335. 4-methyl-trans-pent-2-enoyl-ACP:NAD+ oxidoreductase (A-specific) (rxn05445), EC 1.3.1.0
   4_methyl_trans_pent_2_enoyl_ACP + H + NADH → 4_methyl_pentanoyl_ACP + NAD  (cytosol)

336. 4-methyl-pentanoyl-ACP:malonyl-[acyl-carrier-protein] C-acyltransferase (decarboxylating) (rxn05413), EC 2.3.1.0
   4_methyl_pentanoyl_ACP + H + Malonyl_acyl_carrierprotein → 6_methyl_3_oxo_heptanoyl_ACP + ACP + CO2  (cytosol)

337. 6-methyl-3-oxo-heptanoyl-ACP:NADP+ oxidoreductase (rxn05414), EC 1.1.1.0
   6_methyl_3_oxo_heptanoyl_ACP + H + NADPH ⇌ 6_methyl_3_hydroxy_heptanoyl_ACP + NADP  (cytosol)

338. FACOAL140(ISO) (rxn05247), EC 6.2.1.3
   ATP + CoA + H + fa1 → AMP + PPi + Iso C140 CoA C35H58N7O17P3S1  (cytosol)

339. acyl-CoA dehydrogenase (hexadecanoyl-CoA) (rxn05732)
   2E_Hexadecenoyl_CoA + H + NADH → NAD + Palmitoyl_CoA  (cytosol)

340. 6-methyl-trans-hept-2-enoyl-ACP:NAD+ oxidoreductase (A-specific) (rxn05446), EC 1.3.1.0
   6_methyl_trans_hept_2_enoyl_ACP + H + NADH → 6_methyl_heptanoyl_ACP + NAD  (cytosol)

341. 6-methyl-heptanoyl-ACP:malonyl-[acyl-carrier-protein] C-acyltransferase (decarboxylating) (rxn05417), EC 2.3.1.0
   6_methyl_heptanoyl_ACP + H + Malonyl_acyl_carrierprotein → 8_methyl_3_oxo_nonanoyl_ACP + ACP + CO2  (cytosol)

342. 8-methyl-3-oxo-nonanoyl-ACP:NADP+ oxidoreductase (rxn05418), EC 1.1.1.0
   8_methyl_3_oxo_nonanoyl_ACP + H + NADPH ⇌ 8_methyl_3_hydroxy_nonanoyl_ACP + NADP  (cytosol)

343. isoheptadecanoyl-phosphatidylserine decarboxylase (rxn10232), EC 4.1.1.65
   Diisoheptadecanoylphosphatidylserine + 2 H ⇌ CO2 + Diisoheptadecanoylphosphatidylethanolamine  (cytosol)

344. MECDPDH (rxn05293)
   2_C_methyl_D_erythritol2_4_c0yclodiphosphate + H + NADH → 1_Hydroxy_2_methyl_2_butenyl_4_diphosphate + H2O + NAD  (cytosol)

345. guanylate kinase (GMP:dATP) (rxn09562)
   GMP + dATP ⇌ GDP + dADP  (cytosol)

346. isohexadecanoyl-phosphatidylserine decarboxylase (rxn10237), EC 4.1.1.65
   Diisohexadecanoylphosphatidylserine + 2 H ⇌ CO2 + Diisohexadecanoylphosphatidylethanolamine  (cytosol)

347. FACOAL150(anteiso) (rxn05248), EC 6.2.1.3
   ATP + CoA + H + fa4 → AMP + PPi + Anteiso C150 CoA C36H60N7O17P3S1  (cytosol)

348. Glycolate oxidase (rxn08655)
   Glycolate + Ubiquinone_8 → Glyoxalate + Ubiquinol_8  (cytosol) Closed in the default model.

349. adenylate kinase (Inorganic triphosphate) (rxn10052)
   AMP + H + Triphosphate ⇌ ADP + PPi  (cytosol)

350. Ferredoxin:NADP+ oxidoreductase (rxn05937), EC 1.18.1.2
   H + NADP + Reducedferredoxin ⇌ NADPH + Oxidizedferredoxin  (cytosol)

351. FACOAL170(anteiso) (rxn05251), EC 6.2.1.3
   ATP + CoA + H + fa12 → AMP + PPi + Anteiso C170 CoA C38H64N7O17P3S1  (cytosol)

352. Lysophospholipase L2 (2-acylglycerophosphotidate, n-C14:1) (rxn08819), EC 3.1.1.5
   2_tetradec_7_enoyl_sn_glycerol_3_phosphate + H2O → Glycerol_3_phosphate + H + tetradecenoate  (cytosol)

353. nitric oxide, NAD(P)H2:oxygen oxidoreductase (rxn03990), EC 1.14.12.17
   NADH + 2 NO + 2 O2 → H + NAD + 2 Nitrate  (cytosol)

354. isotetradecanoyl-phosphatidylserine decarboxylase (rxn10234), EC 4.1.1.65
   Diisotetradecanoylphosphatidylserine + 2 H ⇌ CO2 + Diisotetradecanoylphosphatidylethanolamine  (cytosol)

355. Undecaprenyl-diphospho-N-acetylmuramoyl-(N-acetylglucosamine)- (rxn03406), EC 6.3.1.2
   ATP + NH3 + Undecaprenyl_diphospho_N_acetylmuramoyl_N_acetylglucosamine_L_alanyl_D_glutamyl_L_lysyl_D_alanyl_D_alanine → ADP + H + Phosphate + Undecaprenyl_diphospho_N_acetylmuramoyl_N_acetylglucosamine_L_alanyl_D_glutaminyl_L_lysyl_D_alanyl_D_alanine  (cytosol)

356. 3-Hydroxy-2-methylpropanoate:NAD+ oxidoreductase (rxn01480), EC 1.1.1.31
   3_Hydroxyisobutyrate + NAD ⇌ 3_Oxo_2_methylpropanoate + H + NADH  (cytosol)

357. 2-Methyl-3-oxopropanoate:NAD+ oxidoreductase (CoA-propanoylating) (rxn00671), EC 1.2.1.27
   3_Oxo_2_methylpropanoate + CoA + NAD ⇌ CO2 + NADH + Propionyl_CoA  (cytosol)

358. aldehyde dehydrogenase (aminoacetaldehyde, NAD) (rxn05735)
   Aminoacetaldehyde + H2O + NAD → Glycine + 2 H + NADH  (cytosol)

359. aminopeptidase (rxn12638)
   H2O + Gly pro L C7H12N2O3 → Glycine + H + L_Proline  (cytosol)

360. aminopeptidase (rxn12643), EC 3.4.13.18
   Ala_Leu + H2O → L_Alanine + L_Leucine  (cytosol)

361. 8-methyl-trans-non-2-enoyl-ACP:NAD+ oxidoreductase (A-specific) (rxn05447), EC 1.3.1.0
   8_methyl_trans_non_2_enoyl_ACP + H + NADH → 8_methyl_nonanoyl_ACP + NAD  (cytosol)

362. 8-methyl-nonanoyl-ACP:malonyl-[acyl-carrier-protein] C-acyltransferase (decarboxylating) (rxn05421), EC 2.3.1.0
   8_methyl_nonanoyl_ACP + H + Malonyl_acyl_carrierprotein → 10_methyl_3_oxo_undecanoyl_ACP + ACP + CO2  (cytosol)

363. 10-methyl-3-oxo-undecanoyl-ACP:NADP+ oxidoreductase (rxn05422), EC 1.1.1.0
   10_methyl_3_oxo_undecanoyl_ACP + H + NADPH ⇌ 10_methyl_3_hydroxy_undecanoyl_ACP + NADP  (cytosol)

364. D-O-Phosphoserine phosphohydrolase (rxn02046), EC 3.1.3.3
   D_O_Phosphoserine + H2O → D_Serine + H + Phosphate  (cytosol)

365. malonate decarboxylase (rxn12206), EC 4.1.1.88, 4.1.1.89
   H + Malonate → Acetate + CO2  (cytosol)

366. Acetamide amidohydrolase (rxn00231), EC 3.5.1.4
   Acetamide + H2O → Acetate + NH3  (cytosol)

367. 14-methyl-trans-pentadec-2-enoyl-ACP:NAD+ oxidoreductase (A-specific) (rxn05450), EC 1.3.1.0
   14_methyl_trans_pentadec_2_enoyl_ACP + H + NADH → 14_methyl_pentadecanoyl_ACP + NAD  (cytosol)

368. acyl-CoA dehydrogenase (decanoyl-CoA) (rxn10012)
   2E_Decenoyl_CoA + H + NADH → Decanoyl_CoA + NAD  (cytosol)

369. Nitrogen:(NAD) oxidoreductase (N2O-forming) (rxn11937), EC 1.7.99.6
   NADH + Nitrous_oxide → H2O + N2 + NAD  (cytosol)

370. rxn04132
   5_Hydroxyisourate + H2O → CO2 + R_Allantoin  (cytosol)

371. rxn04133
   5_Hydroxyisourate + H2O → Allantoin + CO2  (cytosol)

372. ADD_Tur3
   H2O + Turanose → D_Fructose + D_Glucose  (cytosol)

373. ADD_Melibiose3
   H2O + Melibiose → D_Galactose + D_Glucose  (cytosol)

374. ADD_Galactose3
   D_Galactose → alpha_D_Galactose  (cytosol)

375. ADD_Galactose4
   ATP + alpha_D_Galactose → ADP + alpha_D_Galactose_1_phosphate  (cytosol)

376. ADD_Galactose5
   UTP + alpha_D_Galactose_1_phosphate ⇌ PPi + UDP_galactose  (cytosol)

377. ADD_GlcNAc1
   H2O + N_Acetyl_D_glucosamine_6_phosphate → Acetate + D_Glucosamine_phosphate  (cytosol)

378. ADD_GlcNAc2
   D_Glucosamine_phosphate + H2O + N_Acetyl_D_glucosamine_6_phosphate → D_fructose_6_phosphate + NH3  (cytosol)

379. ADD_ManNAc3
   ATP + N_Acetyl_D_mannosamine → ADP + N_Acetyl_D_mannosamine_6_phosphate  (cytosol)

380. ADD_ManNAc4
   N_Acetyl_D_glucosamine_6_phosphate ⇌ N_Acetyl_D_mannosamine_6_phosphate  (cytosol)

381. ADD_D_Fuc3
   D_Fucose + NAD → D_Fucono_σ_lactone + H + NADH  (cytosol)

382. ADD_D_Fuc4
   D_Fucono_σ_lactone + H2O → D_Fuconate  (cytosol)

383. ADD_D_Fuc5
   D_Fuconate → 2_Dehydro_3_deoxy_D_fuconate + H2O  (cytosol)

384. ADD_D_Fuc6
   2_Dehydro_3_deoxy_D_fuconate → D_Lactaldehyde + Pyruvate  (cytosol)

385. ADD_D_Fuc7
   D_Lactaldehyde + H2O + NAD ⇌ D_Lactate + H + NADH  (cytosol)

386. ADD_L_Fuc3
   L_Fucose ⇌ L_Fuculose  (cytosol)

387. ADD_L_Fuc4
   ATP + L_Fuculose → ADP + L_Fuculose_1_phosphate  (cytosol)

388. ADD_L_Fuc5
   L_Fuculose_1_phosphate → Glycerone_phosphate + L_Lactaldehyde  (cytosol)

389. ADD_D_Ara3
   D_Arabitol + NAD ⇌ D_Lyxulose + H + NADH  (cytosol)

390. ADD_D_Glucopyranuronate8
   Xylitol ⇌ D_Lyxulose + H  (cytosol)

391. ADD_L_Ino3
   L_Inositol + NAD ⇌ H + NADH + Scyllo_Inosose  (cytosol)

392. ADD_L_Ino4
   Scyllo_Inosose → DKDI + H2O  (cytosol)

393. ADD_L_Ino5
   DKDI + H2O → 5_Deoxy_D_glucuronate  (cytosol)

394. ADD_L_Ino6
   5_Deoxy_D_glucuronate → DKH  (cytosol)

395. ADD_L_Ino7
   ATP + DKH → ADP + DKHP  (cytosol)

396. ADD_L_Ino8
   DKHP → 3_Oxopropanoate + Glycerone_phosphate  (cytosol)

397. ADD_5oxpro3
   ATP + 2 H2O + L_Pyroglutamic_acid → ADP + L_Glutamate + Phosphate  (cytosol)

398. ADD_D_Gal14_lac3
   D_Galactono_1_4_lactone + H2O ⇌ D_Galactonate  (cytosol)

399. ADD_D_Gal14_lac4
   D_Galactonate → 2_Dehydro_3_deoxygalactonate + H2O  (cytosol)

400. ADD_D_Gal14_lac5
   2_Dehydro_3_deoxygalactonate → D_Glyceraldehyde + Pyruvate  (cytosol)

401. ADD_D_Gal15_lac3
   D_Galactono_1_5_lactone ⇌ D_Galactonate  (cytosol)

402. ADD_GABA3
   4_Oxobutanoate + H2O + NAD → H + NADH + Succinate  (cytosol)

403. ADD_GALA3
   NAD + beta_D_galacturonate → D_Galactaro_1_5_lactone + H + NADH  (cytosol)

404. ADD_GALA4
   D_Galactaro_1_5_lactone ⇌ D_Galactaro_1_4_lactone  (cytosol)

405. ADD_GALA5
   D_Galactaro_1_4_lactone → 5_Dehydro_4_deoxy_D_glucarate  (cytosol)

406. ADD_GALA6
   5_Dehydro_4_deoxy_D_glucarate ⇌ 2_5_Dioxopentanoate + CO2 + H2O  (cytosol)

407. ADD_GALA7
   2_5_Dioxopentanoate + H2O + NADP ⇌ 2_Oxoglutarate + H + NADPH  (cytosol)

408. ADD_D_Glucopyranuronate3
   D_Glucopyranuronate ⇌ Aldehydo_D_glucuronate  (cytosol)

409. ADD_D_Glucopyranuronate4
   Aldehydo_D_Glucuronate + H + NADPH ⇌ Gulonate + NADP  (cytosol)

410. ADD_D_Glucopyranuronate5
   Gulonate + NAD ⇌ 3_Dehydro_L_gulonate + H + NADH  (cytosol)

411. ADD_D_Glucopyranuronate6
   3_Dehydro_L_gulonate ⇌ CO2 + L_Xylulose  (cytosol)

412. ADD_D_Glucopyranuronate7
   H + L_Xylulose + NADPH ⇌ NADP + Xylitol  (cytosol)

413. Thiosulfate:ferricytochrome-c oxidoreductase (R00029)
   2 Cytochrome_c03 + 2 H2S2O3 → 2 Cytochrome_c02 + Tetrathionate  (cytosol)

414. Ferrocytochrome-c:oxygen oxidoreductase (rxn00058), EC 1.7.2.1, 1.9.3.1
   4 Cytochrome_c02 + 4 H + O2 → 4 Cytochrome_c03 + 2 H2O  (cytosol)

415. cysteine synthase (Thiosulfate) (rxn05733), EC 2.5.1.47, 2.5.1.49
   H2S2O3 + O_Acetyl_L_serine + Reduced thioredoxin → Acetate + L_Cysteine + Sulfite + Oxidized thioredoxin  (cytosol)

416. peptide-methionine:thioredoxin-disulfide S-oxidoreductase (rxn07438), EC 1.8.4.12
   H2O + Peptide_L_methionine + Oxidized thioredoxin ⇌ Peptide_L_methionine_R_S_oxide + Reduced thioredoxin  (cytosol)

417. hydrogen peroxide reductase (thioredoxin) (rxn09296), EC 1.11.1.-
   H2O2 + Reduced thioredoxin → 2 H2O + Oxidized thioredoxin  (cytosol)

418. glycogen synthase (ADPGlc) (rxn08615), EC 2.4.1.21
   ADPglucose ⇌ ADP + Glycogen  (cytosol)

419. cpd00155 phosphorylase (rxn05740)
   Glycogen + H + Phosphate ⇌ Glucose_1_phosphate + glycogenn_1  (cytosol)

420. ADP:alpha-D-aldose-1-phosphate adenylyltransferase (rxn12158), EC 2.7.7.36
   ADP + Glucose_1_phosphate ⇌ ADPglucose + H + Phosphate  (cytosol)

421. Acetyl-CoA:carbon-dioxide ligase (ADP-forming) (rxn06673), EC 6.4.1.2
   Acetyl_CoA + Carboxybiotin_carboxyl_carrier_protein → Holo_carboxylase + Malonyl_CoA  (cytosol)

422. biotin-carboxyl-carrier-protein:carbon-dioxide ligase (ADP-forming) (rxn06672), EC 6.3.4.14
   ATP + H2CO3 + Holo_carboxylase ⇌ ADP + Carboxybiotin_carboxyl_carrier_protein + H + Phosphate  (cytosol)

423. (S)-2-methylbutanoyl-CoA:acceptor 2,3-oxidoreductase (rxn02270), EC 1.3.99.12
   FADH2 + Tiglyl_CoA → 2_Methylbutyryl_CoA + FAD  (cytosol)

424. (S)-2-methylbutanoyl-CoA:oxygen 2,3-oxidoreductase (rxn02268), EC 1.3.99.2
   2 2_Methylbutyryl_CoA + O2 → 2 H2O + 2 Tiglyl_CoA  (cytosol)